1196179.3 (emmamglass/PATHGENN): genome-scale metabolic model of Listeria monocytogenes serotype 1/2a str. 99-6370
File 1196179.3.sbml in the GitHub repository emmamglass/PATHGENN.

The model has 1135 reactions, 1201 metabolites and 1102 genes. Metabolites by compartment: cytosol 1163, extracellular 38.
The model file names no subsystems; reactions are grouped by the subsystem or pathway that their identifiers have in BiGG, VMH, KEGG or MetaCyc, so a group may be only a fragment of its pathway.

Subsystems (reactions, genes):
- Reactions with no subsystem: 92, 150
- Purine metabolism: 74, 90
- Pyrimidine metabolism: 64, 55
- Porphyrin and chlorophyll metabolism: 48, 52
- Exchange and demand reactions: 43, 0
- Fatty acid biosynthesis: 40, 18
- Transport: 34, 0
- Glycolysis / Gluconeogenesis: 31, 68
- Arginine and proline metabolism: 28, 39
- Cysteine and methionine metabolism: 27, 34
- Glycine, serine and threonine metabolism: 23, 33
- Ubiquinone and other terpenoid-quinone biosynthesis: 21, 22
- Metabolism of xenobiotics by cytochrome P450: 21, 4
- Alanine, aspartate and glutamate metabolism: 20, 29
- Pentose phosphate pathway: 19, 48
- Phenylalanine, tyrosine and tryptophan biosynthesis: 19, 29
- Fructose and mannose metabolism: 17, 66
- Valine, leucine and isoleucine biosynthesis: 17, 11
- Nicotinate and nicotinamide metabolism: 17, 23
- Terpenoid backbone biosynthesis: 16, 20
- Glycerophospholipid metabolism: 16, 20
- Starch and sucrose metabolism: 16, 32
- One carbon pool by folate: 15, 14
- Pantothenate and CoA biosynthesis: 14, 13
- Folate biosynthesis: 14, 11
- Valine, leucine and isoleucine degradation: 14, 11
- Pyruvate metabolism: 13, 26
- Amino sugar and nucleotide sugar metabolism: 13, 20
- Propanoate metabolism: 12, 26
- Lysine biosynthesis: 12, 19
- Vitamin B6 metabolism: 12, 10
- Inositol phosphate metabolism: 11, 15
- Histidine metabolism: 11, 13
- Phenylalanine metabolism: 11, 20
- Galactose metabolism: 10, 38
- Thiamine metabolism: 10, 12
- Fatty acid elongation: 9, 3
- Chlorocyclohexane and chlorobenzene degradation: 9, 6
- Selenocompound metabolism: 8, 25
- Glycerolipid metabolism: 8, 18
- Citrate cycle (TCA cycle): 8, 8
- Peptidoglycan biosynthesis: 8, 10
- Pentose and glucuronate interconversions: 8, 10
- Glutathione metabolism: 8, 7
- Streptomycin biosynthesis: 7, 20
- Glyoxylate and dicarboxylate metabolism: 7, 16
- Benzoate degradation: 7, 11
- Methane metabolism: 7, 11
- Limonene and pinene degradation: 6, 5
- Glucosinolate biosynthesis: 6, 1
- Aminobenzoate degradation: 5, 10
- Riboflavin metabolism: 5, 18
- Drug metabolism - other enzymes: 5, 10
- beta-Alanine metabolism: 5, 7
- Butanoate metabolism: 4, 7
- Nitrogen metabolism: 4, 7
- Drug metabolism - cytochrome P450: 4, 3
- Xylene degradation: 4, 3
- D-Alanine metabolism: 4, 7
- Taurine and hypotaurine metabolism: 4, 9
- Primary bile acid biosynthesis: 4, 2
- Fatty Acid Degradation: 3, 5
- Biotin metabolism: 3, 3
- Tryptophan metabolism: 3, 7
- Monoterpenoid biosynthesis: 3, 1
- Styrene degradation: 3, 6
- Sulfur metabolism: 3, 6
- D-Glutamine and D-glutamate metabolism: 3, 3
- Nitrotoluene degradation: 3, 1
- Butirosin and neomycin biosynthesis: 3, 5
- Toluene degradation: 3, 2
- Steroid hormone biosynthesis: 3, 2
- Caprolactam degradation: 2, 4
- Chloroalkane and chloroalkene degradation: 2, 4
- Naphthalene degradation: 2, 3
- Tyrosine metabolism: 2, 4
- Cyanoamino acid metabolism: 2, 5
- Phenylpropanoid biosynthesis: 2, 6
- Aminoacyl-tRNA biosynthesis: 2, 3
- Lipopolysaccharide biosynthesis: 2, 2
- molybdenum cofactor biosynthesis: 2, 7
- Carbon fixation in photosynthetic organisms: 2, 9
- Lysine degradation: 2, 2
- Ether lipid metabolism: 2, 2
- Lipoic acid metabolism: 2, 3
- Biosynthesis of ansamycins: 2, 7
- Arachidonic acid metabolism: 2, 1
- Dioxin degradation: 2, 1
- Fluorobenzoate degradation: 2, 2
- D-Arginine and D-ornithine metabolism: 2, 1
- Steroid biosynthesis: 2, 1
- Ascorbate and aldarate metabolism: 1, 11
- Retinol metabolism: 1, 2
- enterobacterial common antigen biosynthesis: 1, 2
- Phosphonate and phosphinate metabolism: 1, 1
- Isoflavonoid biosynthesis: 1, 1
- glycerol degradation V: 1, 12
- Biosynthesis of unsaturated fatty acids: 1, 5
- trehalose degradation I (low osmolarity): 1, 2
- superpathway of (Kdo)2-lipid A biosynthesis: 1, 1
- pyruvate fermentation to acetate and lactate I: 1, 5
- superpathway of cytosolic glycolysis (plants), pyruvate dehydrogenase and TCA cycle: 1, 2
- cyanate degradation: 1, 3
- Synthesis and degradation of ketone bodies: 1, 1
- unsaturated, even numbered fatty acid beta-oxidation: 1, 1
- Glycosphingolipid biosynthesis - ganglio series: 1, 1
- beta-alanine biosynthesis II: 1, 2
- DDT degradation: 1, 1
- base-degraded thiamine salvage: 1, 1
- Biosynthesis of siderophore group nonribosomal peptides: 1, 1
- Carbon fixation pathways in prokaryotes: 1, 1
- N-Glycan biosynthesis: 1, 1
- Steroid degradation: 1, 1
- citrate lyase activation: 1, 1
- Polyketide sugar unit biosynthesis: 1, 1
- Penicillin and cephalosporin biosynthesis: 1, 1
- superpathway of seleno-compound metabolism: 1, 1
- Sphingolipid metabolism: 1, 1
- rubber biosynthesis: 1, 0
- iron reduction and absorption: 1, 0
- L-lysine biosynthesis I: 1, 0
- poly(ribitol phosphate) wall teichoic acid biosynthesis I (B. subtilis): 1, 0
- superpathway of phospholipid biosynthesis I (bacteria): 1, 0
- L-proline biosynthesis II (from arginine): 1, 0
- C4 photosynthetic carbon assimilation cycle, NAD-ME type: 1, 0
- mixed acid fermentation: 1, 0

Biomass reaction Biomass Reaction: 0.4 Protein biosynthesis + 0.15 RNA transcription + 0.05 DNA replication + 0.05 Lipid + 0.2 Cell Wall polymer + 0.2 Cofactor Pool + 20 H2O + 20 ATP => Biomass + 20 ADP + 20 Phosphate